# Cardiolipin Biosynthesis CL(i-13:0/i-21:0/i-21:0/i-14:0) (SMP0060120, PW061068)

Organism: Homo sapiens
Category: Disease

## Description
Cardiolipin (CL) is an important component of the inner mitochondrial membrane where it constitutes about 20% of the total lipid composition. It is essential for the optimal function of numerous enzymes that are involved in mitochondrial energy metabolism. (Wikipedia) Cardiolipin biosynthesis occurs mainly in the mitochondria, but there also exists an alternative synthesis route for CDP-diacylglycerol that takes place in the endoplasmic reticulum. This second route may supplement this pathway. All membrane-localized enzymes are coloured dark green in the image. First, dihydroxyacetone phosphate (or glycerone phosphate) from glycolysis is used by the cytosolic enzyme glycerol-3-phosphate dehydrogenase [NAD(+)] to synthesize sn-glycerol 3-phosphate. Second, the mitochondrial outer membrane enzyme glycerol-3-phosphate acyltransferase esterifies an acyl-group to the sn-1 position of sn-glycerol 3-phosphate to form 1-acyl-sn-glycerol 3-phosphate (lysophosphatidic acid or LPA). Third, the enzyme 1-acyl-sn-glycerol-3-phosphate acyltransferase converts LPA into phosphatidic acid (PA or 1,2-diacyl-sn-glycerol 3-phosphate) by esterifying an acyl-group to the sn-2 position of the glycerol backbone. PA is then transferred to the inner mitochondrial membrane to continue cardiolipin synthesis. Fourth, magnesium-dependent phosphatidate cytidylyltransferase catalyzes the conversion of PA into CDP-diacylglycerol. Fifth, CDP-diacylglycerol--glycerol-3-phosphate 3-phosphatidyltransferase synthesizes phosphatidylglycerophosphate (PGP). Sixth, phosphatidylglycerophosphatase and protein-tyrosine phosphatase dephosphorylates PGP to form phosphatidylglycerol (PG). Last, cardiolipin synthase catalyzes the synthesis of cardiolipin by transferring a phosphatidyl group from a second CDP-diacylglycerol to PG. It requires a divalent metal cation cofactor. Newly synthesized cardiolipins undergo remodeling, a process carried out by the enzyme tafazzin. A mutated tafazzin gene disrupts this post-synthetic remodeling and causes Barth syndrome (BTHS), an X-linked human disease (PMID: 16973164). BTHS patients seem to lack acyl specificity and consequently, many potential cardiolipin species can exist (PMID: 16226238).

## Proteins
Phosphatidate cytidylyltransferase 2 (CDS2, O95674); Cardiolipin synthase (CRLS1, Q9UJA2); CDP-diacylglycerol--glycerol-3-phosphate 3-phosphatidyltransferase, mitochondrial (PGS1, Q32NB8); Glycerol-3-phosphate acyltransferase 1, mitochondrial (GPAM, Q9HCL2); Glycerol-3-phosphate dehydrogenase [NAD(+)], cytoplasmic (GPD1, P21695); Phosphatidylglycerophosphatase and protein-tyrosine phosphatase 1 (PTPMT1, Q8WUK0); 1-acyl-sn-glycerol-3-phosphate acyltransferase epsilon (AGPAT5, Q9NUQ2)

## Metabolites
CDP-DG(i-13:0/i-21:0); CDP-DG(i-21:0/i-14:0); CL(i-13:0/i-21:0/i-21:0/i-14:0); Coenzyme A; Cytidine monophosphate; Cytidine triphosphate; Dihydroxyacetone phosphate; Glycerol 3-phosphate; Hydrogen Ion; Isoheneicosanoyl-CoA; Isotridecanoyl-CoA; LPA(i-13:0/0:0); NAD; NADH; PA(i-13:0/i-21:0); PG(i-13:0/i-21:0); PGP(i-13:0/i-21:0); Phosphate; Pyrophosphate; Water

## Reactions and transport
1. NADH + Dihydroxyacetone phosphate + Hydrogen Ion => NAD + Glycerol 3-phosphate; catalyst: Glycerol-3-phosphate dehydrogenase [NAD(+)], cytoplasmic (GPD1)
2. Isotridecanoyl-CoA + Glycerol 3-phosphate => Coenzyme A + LPA(i-13:0/0:0); catalyst: Glycerol-3-phosphate acyltransferase 1, mitochondrial (GPAM)
3. LPA(i-13:0/0:0) + Isoheneicosanoyl-CoA => Coenzyme A + PA(i-13:0/i-21:0); catalyst: 1-acyl-sn-glycerol-3-phosphate acyltransferase epsilon (AGPAT5)
4. Cytidine triphosphate + PA(i-13:0/i-21:0) => CDP-DG(i-13:0/i-21:0) + Pyrophosphate; catalyst: Phosphatidate cytidylyltransferase 2 (CDS2); EC 2.7.7.41
5. CDP-DG(i-13:0/i-21:0) + Glycerol 3-phosphate => Cytidine monophosphate + PGP(i-13:0/i-21:0); catalyst: CDP-diacylglycerol--glycerol-3-phosphate 3-phosphatidyltransferase, mitochondrial (PGS1); EC 2.7.8.5
6. PGP(i-13:0/i-21:0) + Water => PG(i-13:0/i-21:0) + Phosphate; catalyst: Phosphatidylglycerophosphatase and protein-tyrosine phosphatase 1 (PTPMT1)
7. CDP-DG(i-21:0/i-14:0) + PG(i-13:0/i-21:0) => Cytidine monophosphate + CL(i-13:0/i-21:0/i-21:0/i-14:0); catalyst: Cardiolipin synthase (CRLS1)

## Linked pathways
Glycolysis via Dihydroxyacetone phosphate

## References
PMID 16678169, PMID 21173190, PMID 22409430, PMID 18238778, PMID 16460752, PMID 24549054, PMID 7772607, PMID 14702039, PMID 17974005